One subsystem of Generated by homology with MetaCyc database (JunGeng/Microbiota-D3), a genome-scale metabolic model of Roseburia inulinivorans DSM 16841: 4 reactions and 4 genes.

1. serine hydroxymethyltransferase;5,10-methylenetetrahydrofolate:glycine hydroxymethyltransferase, EC 2.1.2.1
   L-serine + H4PteGlun ⇌ glycine + (-)CH2H4folate + H2O  (system)
   Genes: glyA

2. 5,10-methylenetetrahydrofolate reductase;methylene tetrahydrofolate reductase, EC 1.5.1.20
   (-)CH2H4folate + NADH + H+ → 5-METHYL-THF-GLU-N + NAD+  (system)
   Genes: metF or LK408_RS13720

3. NADP-dependent methylene tetrahydrofolate dehydrogenase;NADP+-dependent methylenetetrahydrofolate dehydrogenase;NADP-dependent methylenetetrahydrofolate dehydrogenase;5,10-methylenetetrahydrofolate:NADP+ oxidoreductase, EC 1.5.1.5
   (-)CH2H4folate + NADP+ ⇌ 5-10-METHENYL-THF-GLU-N + NADPH  (system)
   Genes: folD

4. methenyl tetrahydrofolate cyclohydrolase;methenyltetrahydrofolate cyclohydrolase;5,10-methenyltetrahydrofolate 5-hydrolase (decyclizing);5,10-methenyl-tetrahydropteroyl-[gamma-Glu] 5-hydrolase (decyclizing), EC 3.5.4.9
   5-10-METHENYL-THF-GLU-N + H2O ⇌ FORMYL-THF-GLU-N + H+  (system)
   Genes: folD

Genes: glyA, metF, LK408_RS13720, folD

Subsystem: N10-formyl-tetrahydrofolate biosynthesis